EMBL GEMs Corynebacterium aurimucosum ATCC 700975: Glycerophospholipid metabolism
Organism: Corynebacterium aurimucosum ATCC 700975
70 reactions and 12 genes.
The model file names no subsystems; reactions are grouped by the subsystem or pathway that their identifiers have in BiGG, VMH, KEGG or MetaCyc, so a group may be only a fragment of its pathway.

1. 2-acyl-glycerophospho-ethanolamine acyltransferase (n-C16:0) (2AGPEAT160), EC 2.3.1.40
   2-Acyl-sn-glycero-3-phosphoethanolamine (n-C16:0) + ATP + Hexadecanoate (n-C16:0) -> AMP + Phosphatidylethanolamine (dihexadecanoyl, n-C16:0) + Diphosphate  (cytosol)
   Genes: CAURI_RS09485 [WP_010190789_1]

2. 2-acyl-glycerophospho-glycerol acyltransferase (n-C16:0) (2AGPGAT160)
   2-Acyl-sn-glycero-3-phosphoglycerol (n-C16:0) + ATP + Hexadecanoate (n-C16:0) -> AMP + Phosphatidylglycerol (dihexadecanoyl, n-C16:0) + Diphosphate  (cytosol)
   Genes: CAURI_RS09485 [WP_010190789_1]

3. Acyl-(acyl carrier protein):phosphate acyltransferase (C12:0) (ACPPAT120)
   Dodecanoyl-ACP (n-C12:0ACP) + H+ + Phosphate -> Acyl carrier protein + Dodecanoly-phosphate (n-C12:0)  (cytosol)

4. Acylphosphatase (C12:0) (APH120)
   Dodecanoly-phosphate (n-C12:0) + H2O -> Dodecanoate (n-C12:0) + 2 H+ + Phosphate  (cytosol)
   Genes: CAURI_RS08360 [WP_010190445_1]

5. 2-acyl-glycerophospho-ethanolamine acyltransferase (n-C12:0) (2AGPEAT120)
   2-Acyl-sn-glycero-3-phosphoethanolamine (n-C12:0) + ATP + Dodecanoate (n-C12:0) -> AMP + Phosphatidylethanolamine (didodecanoyl, n-C12:0) + Diphosphate  (cytosol)
   Genes: CAURI_RS09485 [WP_010190789_1]

6. Acyl-(acyl carrier protein):phosphate acyltransferase (C14:0) (ACPPAT140)
   H+ + Myristoyl-ACP (n-C14:0ACP) + Phosphate -> Acyl carrier protein + Tetradecanoyl-phosphate (n-C14:0)  (cytosol)

7. Acylphosphatase (C14:0) (APH140)
   H2O + Tetradecanoyl-phosphate (n-C14:0) -> 2 H+ + Phosphate + Tetradecanoate (n-C14:0)  (cytosol)
   Genes: CAURI_RS08360 [WP_010190445_1]

8. 2-acyl-glycerophospho-ethanolamine acyltransferase (n-C14:0) (2AGPEAT140)
   2-Acyl-sn-glycero-3-phosphoethanolamine (n-C14:0) + ATP + Tetradecanoate (n-C14:0) -> AMP + Phosphatidylethanolamine (ditetradecanoyl, n-C14:0) + Diphosphate  (cytosol)
   Genes: CAURI_RS09485 [WP_010190789_1]

9. 2-acyl-glycerophospho-glycerol acyltransferase (n-C14:0) (2AGPGAT140)
   2-Acyl-sn-glycero-3-phosphoglycerol (n-C14:0) + ATP + Tetradecanoate (n-C14:0) -> AMP + Phosphatidylglycerol (ditetradecanoyl, n-C14:0) + Diphosphate  (cytosol)
   Genes: CAURI_RS09485 [WP_010190789_1]

10. Acyl-(acyl carrier protein):phosphate acyltransferase (C14:1) (ACPPAT141)
   H+ + Phosphate + Cis-tetradec-7-enoyl-[acyl-carrier protein] (n-C14:1) -> Acyl carrier protein + Tetradecanoyl-phosphate (n-C14:1)  (cytosol)

11. Acylphosphatase (C14:1) (APH141)
   H2O + Tetradecanoyl-phosphate (n-C14:1) -> 2 H+ + Phosphate + Tetradecenoate (n-C14:1)  (cytosol)
   Genes: CAURI_RS08360 [WP_010190445_1]

12. 2-acyl-glycerophospho-ethanolamine acyltransferase (n-C14:1) (2AGPEAT141)
   2-Acyl-sn-glycero-3-phosphoethanolamine (n-C14:1) + ATP + Tetradecenoate (n-C14:1) -> AMP + Phosphatidylethanolamine (ditetradec-7-enoyl, n-C14:1) + Diphosphate  (cytosol)
   Genes: CAURI_RS09485 [WP_010190789_1]

13. 2-acyl-glycerophospho-glycerol acyltransferase (n-C14:1) (2AGPGAT141)
   2-Acyl-sn-glycero-3-phosphoglycerol (n-C14:1) + ATP + Tetradecenoate (n-C14:1) -> AMP + Phosphatidylglycerol (ditetradec-7-enoyl, n-C14:1) + Diphosphate  (cytosol)
   Genes: CAURI_RS09485 [WP_010190789_1]

14. Acyl-(acyl carrier protein):phosphate acyltransferase (C16:1) (ACPPAT161)
   H+ + Cis-hexadec-9-enoyl-[acyl-carrier protein] (n-C16:1) + Phosphate -> Acyl carrier protein + Hexadecanoyl-phosphate (n-C16:1)  (cytosol)

15. Acylphosphatase (C16:1) (APH161)
   H2O + Hexadecanoyl-phosphate (n-C16:1) -> 2 H+ + Hexadecenoate (n-C16:1) + Phosphate  (cytosol)
   Genes: CAURI_RS08360 [WP_010190445_1]

16. 2-acyl-glycerophospho-ethanolamine acyltransferase (n-C16:1) (2AGPEAT161)
   2-Acyl-sn-glycero-3-phosphoethanolamine (n-C16:1) + ATP + Hexadecenoate (n-C16:1) -> AMP + Phosphatidylethanolamine (dihexadec-9enoyl, n-C16:1) + Diphosphate  (cytosol)
   Genes: CAURI_RS09485 [WP_010190789_1]

17. 2-acyl-glycerophospho-glycerol acyltransferase (n-C16:1) (2AGPGAT161)
   2-Acyl-sn-glycero-3-phosphoglycerol (n-C16:1) + ATP + Hexadecenoate (n-C16:1) -> AMP + Phosphatidylglycerol (dihexadec-9-enoyl, n-C16:1) + Diphosphate  (cytosol)
   Genes: CAURI_RS09485 [WP_010190789_1]

18. Acyl-(acyl carrier protein):phosphate acyltransferase (C18:0) (ACPPAT180)
   H+ + Octadecanoyl-ACP (n-C18:0ACP) + Phosphate -> Acyl carrier protein + Octadecanoyl-phosphate (n-C18:0)  (cytosol)

19. Acylphosphatase (C18:0) (APH180)
   H2O + Octadecanoyl-phosphate (n-C18:0) -> 2 H+ + Octadecanoate (n-C18:0) + Phosphate  (cytosol)
   Genes: CAURI_RS08360 [WP_010190445_1]

20. 2-acyl-glycerophospho-ethanolamine acyltransferase (n-C18:0) (2AGPEAT180), EC 2.3.1.40
   2-Acyl-sn-glycero-3-phosphoethanolamine (n-C18:0) + ATP + Octadecanoate (n-C18:0) -> AMP + Phosphatidylethanolamine (dioctadecanoyl, n-C18:0) + Diphosphate  (cytosol)
   Genes: CAURI_RS09485 [WP_010190789_1]

21. Acyl-(acyl carrier protein):phosphate acyltransferase (C18:1) (ACPPAT181)
   H+ + Cis-octadec-11-enoyl-[acyl-carrier protein] (n-C18:1) + Phosphate -> Acyl carrier protein + Octadecanoyl-phosphate (n-C18:1)  (cytosol)

22. Acylphosphatase (C18:1) (APH181)
   H2O + Octadecanoyl-phosphate (n-C18:1) -> 2 H+ + Octadecenoate (n-C18:1) + Phosphate  (cytosol)
   Genes: CAURI_RS08360 [WP_010190445_1]

23. 2-acyl-glycerophospho-ethanolamine acyltransferase (n-C18:1) (2AGPEAT181)
   2-Acyl-sn-glycero-3-phosphoethanolamine (n-C18:1) + ATP + Octadecenoate (n-C18:1) -> AMP + Phosphatidylethanolamine (dioctadec-11-enoyl, n-C18:1) + Diphosphate  (cytosol)
   Genes: CAURI_RS09485 [WP_010190789_1]

24. 2-acyl-glycerophospho-glycerol acyltransferase (n-C18:1) (2AGPGAT181)
   2-Acyl-sn-glycero-3-phosphoglycerol (n-C18:1) + ATP + Octadecenoate (n-C18:1) -> AMP + Phosphatidylglycerol (dioctadec-11-enoyl, n-C18:1) + Diphosphate  (cytosol)
   Genes: CAURI_RS09485 [WP_010190789_1]

25. Diacylglycerol kinase (n-C12:0) (DAGK120)
   1,2-Diacyl-sn-glycerol (didodecanoyl, n-C12:0) + ATP -> ADP + H+ + 1,2-didodecanoyl-sn-glycerol 3-phosphate  (cytosol)
   Genes: CAURI_RS11335 [WP_010189010_1]

26. CDP-diacylglycerol synthetase (n-C12:0) (DASYN120), EC 2.7.7.41
   CTP + H+ + 1,2-didodecanoyl-sn-glycerol 3-phosphate -> CDP-1,2-didodecanoylglycerol + Diphosphate  (cytosol)
   Genes: CAURI_RS07995 [WP_010190330_1]

27. Phosphatidylglycerol synthase (n-C12:0) (PGSA120), EC 2.7.8.5
   CDP-1,2-didodecanoylglycerol + Glycerol 3-phosphate -> CMP + H+ + Phosphatidylglycerophosphate (didodecanoyl, n-C12:0)  (cytosol)

28. Phosphatidylglycerol phosphate phosphatase (n-C14:0) (PGPP120), EC 3.1.3.27
   H2O + Phosphatidylglycerophosphate (didodecanoyl, n-C12:0) -> Phosphatidylglycerol (didodecanoyl, n-C12:0) + Phosphate  (cytosol)

29. Diacylglycerol kinase (n-C14:0) (DAGK140)
   1,2-Diacyl-sn-glycerol (ditetradecanoyl, n-C14:0) + ATP -> ADP + H+ + 1,2-ditetradecanoyl-sn-glycerol 3-phosphate  (cytosol)
   Genes: CAURI_RS11335 [WP_010189010_1]

30. Diacylglycerol kinase (n-C16:0) (DAGK160), EC 2.7.1.107
   1,2-Diacyl-sn-glycerol (dihexadecanoyl, n-C16:0) + ATP -> ADP + H+ + 1,2-dihexadecanoyl-sn-glycerol 3-phosphate  (cytosol)
   Genes: CAURI_RS11335 [WP_010189010_1]

31. CDP-diacylglycerol synthetase (n-C16:0) (DASYN160), EC 2.7.7.41
   CTP + H+ + 1,2-dihexadecanoyl-sn-glycerol 3-phosphate -> CDP-1,2-dihexadecanoylglycerol + Diphosphate  (cytosol)
   Genes: CAURI_RS07995 [WP_010190330_1] or WP_010190377.1

32. CDPPT160
   CDP-1,2-dihexadecanoylglycerol + Myo-Inositol -> CMP + H+ + Phosphatidyl 1D myo inositol  (cytosol)
   Genes: pgsA [WP_010190189_1]

33. Phosphatidylglycerol synthase (n-C16:0) (PGSA160), EC 2.7.8.5
   CDP-1,2-dihexadecanoylglycerol + Glycerol 3-phosphate -> CMP + H+ + Phosphatidylglycerophosphate (dihexadecanoyl, n-C16:0)  (cytosol)
   Genes: WP_010190298.1

34. Diacylglycerol kinase (n-C16:1) (DAGK161)
   1,2-Diacyl-sn-glycerol (dihexadec-9-enoyl, n-C16:1) + ATP -> ADP + H+ + 1,2-dihexadec-9-enoyl-sn-glycerol 3-phosphate  (cytosol)
   Genes: CAURI_RS11335 [WP_010189010_1]

35. Diacylglycerol kinase (n-C18:0) (DAGK180)
   1,2-Diacyl-sn-glycerol (dioctadecanoyl, n-C18:0) + ATP -> ADP + H+ + 1,2-dioctadecanoyl-sn-glycerol 3-phosphate  (cytosol)
   Genes: CAURI_RS11335 [WP_010189010_1]

36. CDP-diacylglycerol synthetase (n-C18:0) (DASYN180), EC 2.7.7.41
   CTP + H+ + 1,2-dioctadecanoyl-sn-glycerol 3-phosphate -> CDP-1,2-dioctadecanoylglycerol + Diphosphate  (cytosol)
   Genes: CAURI_RS07995 [WP_010190330_1]

37. Phosphatidylglycerol synthase (n-C18:0) (PGSA180), EC 2.7.8.5
   CDP-1,2-dioctadecanoylglycerol + Glycerol 3-phosphate -> CMP + H+ + Phosphatidylglycerophosphate (dioctadecanoyl, n-C18:0)  (cytosol)

38. Phosphatidylglycerol phosphate phosphatase (n-C18:0) (PGPP180), EC 3.1.3.27
   H2O + Phosphatidylglycerophosphate (dioctadecanoyl, n-C18:0) -> Phosphatidylglycerol (dioctadecanoyl, n-C18:0) + Phosphate  (cytosol)

39. Diacylglycerol kinase (n-C18:1) (DAGK181)
   1,2-Diacyl-sn-glycerol (dioctadec-11-enoyl, n-C18:1) + ATP -> ADP + H+ + 1,2-dioctadec-11-enoyl-sn-glycerol 3-phosphate  (cytosol)
   Genes: CAURI_RS11335 [WP_010189010_1]

40. Glycerophosphodiester phosphodiesterase (Glycerophosphoethanolamine) (GPDDA2), EC 3.1.4.46
   Sn-Glycero-3-phosphoethanolamine + H2O -> Ethanolamine + Glycerol 3-phosphate + H+  (cytosol)
   Genes: CAURI_RS12545 [WP_010188490_1]

41. Glycerol-3-phosphate acyltransferase (C16:0) (G3PAT160), EC 2.3.1.15
   Glycerol 3-phosphate + Palmitoyl-ACP (n-C16:0ACP) -> 1-hexadecanoyl-sn-glycerol 3-phosphate + Acyl carrier protein  (cytosol)

42. 1-hexadecanoyl-sn-glycerol 3-phosphate O-acyltransferase (n-C16:0) (AGPAT160), EC 2.3.1.51
   1-hexadecanoyl-sn-glycerol 3-phosphate + Palmitoyl-ACP (n-C16:0ACP) -> Acyl carrier protein + 1,2-dihexadecanoyl-sn-glycerol 3-phosphate  (cytosol)
   Genes: CAURI_RS08805 [WP_010190567_1]

43. Glycerol-3-phosphate dehydrogenase (NAD) (G3PD1), EC 1.1.1.94
   Glycerol 3-phosphate + NAD+ <-> Dihydroxyacetone phosphate + H+ + NADH  (cytosol)
   Genes: CAURI_RS06065 [WP_010186852_1] or CAURI_RS12485 [WP_010188524_1]

44. Phosphatidate phosphatase (periplasmic, n-C14:0) (PAPA140pp)
   H2O + 1,2-ditetradecanoyl-sn-glycerol 3-phosphate -> 1,2-Diacyl-sn-glycerol (ditetradecanoyl, n-C14:0) + Phosphate  (periplasm)

45. Phosphatidate phosphatase (periplasmic, n-C16:1) (PAPA161pp)
   H2O + 1,2-dihexadec-9-enoyl-sn-glycerol 3-phosphate -> 1,2-Diacyl-sn-glycerol (dihexadec-9-enoyl, n-C16:1) + Phosphate  (periplasm)

46. Phosphatidate phosphatase (periplasmic, n-C18:1) (PAPA181pp)
   H2O + 1,2-dioctadec-11-enoyl-sn-glycerol 3-phosphate -> 1,2-Diacyl-sn-glycerol (dioctadec-11-enoyl, n-C18:1) + Phosphate  (periplasm)

47. Phosphatidylglycerol phosphate phosphatase (periplasm, n-C16:0) (PGPP160pp), EC 3.1.3.27
   H2O + Phosphatidylglycerophosphate (dihexadecanoyl, n-C16:0) -> Phosphatidylglycerol (dihexadecanoyl, n-C16:0) + Phosphate  (periplasm)

48. Cardiolipin synthase (periplasmic, n-C16:0) (CLPNS160pp)
   2 Phosphatidylglycerol (dihexadecanoyl, n-C16:0) <-> Cardiolipin (tetrahexadecanoyl, n-C16:0) + Glycerol  (periplasm)
   Genes: CAURI_RS11930 [WP_010188755_1]

49. Cardiolipin hydrolase (periplasm, n-C16:0) (CLPNH160pp)
   Cardiolipin (tetrahexadecanoyl, n-C16:0) + H2O -> H+ + 1,2-dihexadecanoyl-sn-glycerol 3-phosphate + Phosphatidylglycerol (dihexadecanoyl, n-C16:0)  (periplasm)

50. Phosphatidate phosphatase (periplasmic, n-C16:0) (PAPA160pp), EC 3.1.3.4
   H2O + 1,2-dihexadecanoyl-sn-glycerol 3-phosphate -> 1,2-Diacyl-sn-glycerol (dihexadecanoyl, n-C16:0) + Phosphate  (periplasm)

51. Phospholipase A2 (phosphatidate, n-C16:0) (periplasm) (PLIPA2A160pp), EC 3.1.1.4
   H2O + 1,2-dihexadecanoyl-sn-glycerol 3-phosphate -> 1-hexadecanoyl-sn-glycerol 3-phosphate + H+ + Hexadecanoate (n-C16:0)  (periplasm)

52. Lysophospholipase L1 (2-acylglycerophosphotidate, n-C16:0) (periplasm) (LPLIPAL1A160pp), EC 3.1.1.5
   1-hexadecanoyl-sn-glycerol 3-phosphate + H2O -> Glycerol 3-phosphate + H+ + Hexadecanoate (n-C16:0)  (periplasm)

53. Phospholipase A1 (phosphatidylglycerol, n-C16:0) (periplasm) (PLIPA1G160pp)
   H2O + Phosphatidylglycerol (dihexadecanoyl, n-C16:0) -> 2-Acyl-sn-glycero-3-phosphoglycerol (n-C16:0) + H+ + Hexadecanoate (n-C16:0)  (periplasm)

54. Cardiolipin synthase (periplasmic, n-C12:0) (CLPNS120pp)
   2 Phosphatidylglycerol (didodecanoyl, n-C12:0) <-> Cardiolipin (tetradodecanoyl, n-C12:0) + Glycerol  (periplasm)
   Genes: CAURI_RS11930 [WP_010188755_1]

55. Cardiolipin hydrolase (periplasm, n-C12:0) (CLPNH120pp)
   Cardiolipin (tetradodecanoyl, n-C12:0) + H2O -> H+ + 1,2-didodecanoyl-sn-glycerol 3-phosphate + Phosphatidylglycerol (didodecanoyl, n-C12:0)  (periplasm)

56. Phosphatidate phosphatase (periplasmic, n-C12:0) (PAPA120pp)
   H2O + 1,2-didodecanoyl-sn-glycerol 3-phosphate -> 1,2-Diacyl-sn-glycerol (didodecanoyl, n-C12:0) + Phosphate  (periplasm)

57. Cardiolipin synthase (periplasmic, n-C18:0) (CLPNS180pp)
   2 Phosphatidylglycerol (dioctadecanoyl, n-C18:0) <-> Cardiolipin (tetraoctadecanoyl, n-C18:0) + Glycerol  (periplasm)
   Genes: CAURI_RS11930 [WP_010188755_1]

58. Cardiolipin hydrolase (periplasm, n-C18:0) (CLPNH180pp)
   Cardiolipin (tetraoctadecanoyl, n-C18:0) + H2O -> H+ + 1,2-dioctadecanoyl-sn-glycerol 3-phosphate + Phosphatidylglycerol (dioctadecanoyl, n-C18:0)  (periplasm)

59. Phosphatidate phosphatase (periplasmic, n-C18:0) (PAPA180pp)
   H2O + 1,2-dioctadecanoyl-sn-glycerol 3-phosphate -> 1,2-Diacyl-sn-glycerol (dioctadecanoyl, n-C18:0) + Phosphate  (periplasm)

60. Phospholipase A1 (phosphatidylethanolamine, n-C12:0) (periplasm) (PLIPA1E120pp)
   H2O + Phosphatidylethanolamine (didodecanoyl, n-C12:0) -> 2-Acyl-sn-glycero-3-phosphoethanolamine (n-C12:0) + Dodecanoate (n-C12:0) + H+  (periplasm)

61. Phospholipase A1 (phosphatidylethanolamine, n-C14:0) (periplasm) (PLIPA1E140pp)
   H2O + Phosphatidylethanolamine (ditetradecanoyl, n-C14:0) -> 2-Acyl-sn-glycero-3-phosphoethanolamine (n-C14:0) + H+ + Tetradecanoate (n-C14:0)  (periplasm)

62. Phospholipase A1 (phosphatidylethanolamine, n-C14:1) (periplasm) (PLIPA1E141pp)
   H2O + Phosphatidylethanolamine (ditetradec-7-enoyl, n-C14:1) -> 2-Acyl-sn-glycero-3-phosphoethanolamine (n-C14:1) + H+ + Tetradecenoate (n-C14:1)  (periplasm)

63. Phospholipase A1 (phosphatidylethanolamine, n-C16:0) (periplasm) (PLIPA1E160pp), EC 3.1.1.32
   H2O + Phosphatidylethanolamine (dihexadecanoyl, n-C16:0) -> 2-Acyl-sn-glycero-3-phosphoethanolamine (n-C16:0) + H+ + Hexadecanoate (n-C16:0)  (periplasm)

64. Phospholipase A1 (phosphatidylethanolamine, n-C16:1) (periplasm) (PLIPA1E161pp)
   H2O + Phosphatidylethanolamine (dihexadec-9enoyl, n-C16:1) -> 2-Acyl-sn-glycero-3-phosphoethanolamine (n-C16:1) + H+ + Hexadecenoate (n-C16:1)  (periplasm)

65. Phospholipase A1 (phosphatidylethanolamine, n-C18:0) (periplasm) (PLIPA1E180pp), EC 3.1.1.32
   H2O + Phosphatidylethanolamine (dioctadecanoyl, n-C18:0) -> 2-Acyl-sn-glycero-3-phosphoethanolamine (n-C18:0) + H+ + Octadecanoate (n-C18:0)  (periplasm)

66. Phospholipase A1 (phosphatidylethanolamine, n-C18:1) (periplasm) (PLIPA1E181pp)
   H2O + Phosphatidylethanolamine (dioctadec-11-enoyl, n-C18:1) -> 2-Acyl-sn-glycero-3-phosphoethanolamine (n-C18:1) + H+ + Octadecenoate (n-C18:1)  (periplasm)

67. Phospholipase A1 (phosphatidylglycerol, n-C14:0) (periplasm) (PLIPA1G140pp)
   H2O + Phosphatidylglycerol (ditetradecanoyl, n-C14:0) -> 2-Acyl-sn-glycero-3-phosphoglycerol (n-C14:0) + H+ + Tetradecanoate (n-C14:0)  (periplasm)

68. Phospholipase A1 (phosphatidylglycerol, n-C14:1) (periplasm) (PLIPA1G141pp)
   H2O + Phosphatidylglycerol (ditetradec-7-enoyl, n-C14:1) -> 2-Acyl-sn-glycero-3-phosphoglycerol (n-C14:1) + H+ + Tetradecenoate (n-C14:1)  (periplasm)

69. Phospholipase A1 (phosphatidylglycerol, n-C16:1) (periplasm) (PLIPA1G161pp)
   H2O + Phosphatidylglycerol (dihexadec-9-enoyl, n-C16:1) -> 2-Acyl-sn-glycero-3-phosphoglycerol (n-C16:1) + H+ + Hexadecenoate (n-C16:1)  (periplasm)

70. Phospholipase A1 (phosphatidylglycerol, n-C18:1) (periplasm) (PLIPA1G181pp)
   H2O + Phosphatidylglycerol (dioctadec-11-enoyl, n-C18:1) -> 2-Acyl-sn-glycero-3-phosphoglycerol (n-C18:1) + H+ + Octadecenoate (n-C18:1)  (periplasm)